Eubacterium_SEED_model (itsamit/BovineGut): Ascorbate and aldarate metabolism
Organism: an organism or community that the file does not name
6 reactions and 9 genes.
The model file names no subsystems; reactions are grouped by the subsystem or pathway that their identifiers have in BiGG, VMH, KEGG or MetaCyc, so a group may be only a fragment of its pathway.

1. galactarate hydro lyase 5 dehydro 4 deoxy D glucarate forming (rxn03887_c0), EC 4.2.1.42
   D-Mucic acid -> H2O + 5-Dehydro-4-deoxy-D-glucarate  (cytosol_0)
   Genes: fig|6666666.1032887.peg.2783 or fig|6666666.1032887.peg.3559 or fig|6666666.1032887.peg.2040

2. 5-Dehydro-4-deoxy-D-glucarate hydro-lyase (decarboxylating) (rxn01634_c0), EC 4.2.1.41
   H+ + 5-Dehydro-4-deoxy-D-glucarate -> H2O + CO2 + 2,5-Dioxopentanoate  (cytosol_0)
   Genes: fig|6666666.1032887.peg.2790

3. rxn07488 (rxn07488_c0), EC 5.1.3.-
   GDP-L-gulose <-> GDP-L-galactose  (cytosol_0)
   Genes: fig|6666666.1032887.peg.2914

4. rxn07493 (rxn07493_c0), EC 2.7.7.-, 2.7.7.69
   Phosphate + H+ + GDP-L-galactose <-> GDP + L-Galactose 1-phosphate  (cytosol_0)
   Genes: fig|6666666.1032887.peg.2868

5. 2-Dehydro-3-deoxy-L-arabinonate hydro-lyase (rxn01633_c0), EC 4.2.1.141, 4.2.1.43
   2-Dehydro-3-deoxy-L-pentonate -> H2O + 2,5-Dioxopentanoate  (cytosol_0)
   Genes: fig|6666666.1032887.peg.2072

6. L-Galactono-1,4-lactone:oxygen 3-oxidoreductase (rxn00445_c0), EC 1.3.3.12
   O2 + L-Galactono-1,4-lactone <-> H2O2 + L-Ascorbate + H+  (cytosol_0)
   Genes: fig|6666666.1032887.peg.2015 or fig|6666666.1032887.peg.2014

Genes: fig|6666666.1032887.peg.2783, fig|6666666.1032887.peg.3559, fig|6666666.1032887.peg.2040, fig|6666666.1032887.peg.2914, fig|6666666.1032887.peg.2790, fig|6666666.1032887.peg.2868, fig|6666666.1032887.peg.2072, fig|6666666.1032887.peg.2015, fig|6666666.1032887.peg.2014